AGORA2 Streptococcus pneumoniae GA40028: Vitamin B12 metabolism
Organism: Streptococcus pneumoniae GA40028
11 reactions and 1 gene.

1. adenosylcobyric acid synthase (glutamine-hydrolysing), EC 6.3.5.10
   Adenosyl cobyrinate diamide + 4 ATP + 4 L-glutamine + 4 H2O -> adenosyl-cobyric acid + 4 ADP + 4 L-glutamate + 4 H+ + 4 phosphate  (cytosol)
   Genes: 760803.3.1400.peg

2. Cobinamide adenyltransferase, EC 2.5.1.17
   ATP + Cobinamide + H+ <-> Adenosyl cobinamide + triphosphate(5-)  (cytosol)

3. Adenosyl cobinamide kinase, EC 2.7.1.156
   Adenosyl cobinamide + ATP -> Adenosyl cobinamide phosphate + ADP + H+  (cytosol)

4. Adenosyl cobinamide phosphate guanyltransferase, EC 2.7.1.156
   Adenosyl cobinamide phosphate + GTP + H+ -> Adenosine-GDP-cobinamide + Diphosphate  (cytosol)

5. Adenosylcobalamin 5-phosphate synthase, EC 3.1.3.73
   Adenosine-GDP-cobinamide + N1-(alpha-D-ribosyl)-5,6-dimethylbenzimidazole -> Adenosylcobalamin + GMP + H+  (cytosol)

6. Oxygen Independent coproporphyrinogen-III oxidase, EC 1.3.99.22
   2 S-Adenosyl-L-methionine + Coproporphyrinogen III -> 2 CO2 + 2 5-Deoxyadenosine + 2 L-methionine + Protoporphyrinogen IX  (cytosol)

7. protoporphyrinogen oxidase (anaerobic), EC 1.3.3.4
   3 Fumarate + Protoporphyrinogen IX -> Protoporphyrin + 3 Succinate  (cytosol)

8. alpha-ribazole 5-phosphate phosphatase, EC 3.1.3.-
   N1-(5-Phospho-alpha-D-ribosyl)-5,6-dimethylbenzimidazole + H2O -> phosphate + N1-(alpha-D-ribosyl)-5,6-dimethylbenzimidazole  (cytosol)

9. uroporphyrinogen methyltransferase, EC 2.1.1.107
   2 S-Adenosyl-L-methionine + Uroporphyrinogen III -> 2 S-Adenosyl-L-homocysteine + dihydrosirohydrochlorin + H+  (cytosol)

10. sirohydrochlorin dehydrogenase (NAD), EC 1.3.1.76, 2.1.1.107
   dihydrosirohydrochlorin + NAD+ -> H+ + NADH + sirohydrochlorin  (cytosol)

11. sirohydrochlorin ferrochelatase, EC 2.1.1.107, 1.3.1.76, 4.99.1.4
   Fe2+ + sirohydrochlorin -> 3 H+ + Siroheme  (cytosol)